# Phospholipid Biosynthesis CL(18:1(9Z)/18:1(9Z)/17:0cycw7/19:0cycw7) (SMP0001700, PW001685)

Organism: Escherichia coli
Category: Metabolite Pathway / Metabolic

## Description
Phospholipids are membrane components in E. coli. The major phospholipids of E. coli are phosphatidylethanolamine, phosphatidylglycerol, and cardiolipin. All phospholipids contain sn-glycerol-3-phosphate esterified with fatty acids at the sn-1 and sn-2 positions. The reaction starts from a glycerone phosphate (dihydroxyacetone phosphate) produced in glycolysis. The glycerone phosphate is transformed into an sn-glycerol 3-phosphate (glycerol 3 phosphate) by NADPH-driven glycerol-3-phosphate dehydrogenase. sn-Glycerol 3-phosphate is transformed to a 1-acyl-sn-glycerol 3-phosphate (lysophosphatidic acid). This can be achieved by an sn-glycerol-3-phosphate acyltransferase that interacts either with a long-chain acyl-CoA or with an acyl-[acp]. The 1-acyl-sn-glycerol 3-phosphate is transformed into a 1,2-diacyl-sn-glycerol 3-phosphate (phosphatidic acid) through a 1-acylglycerol-3-phosphate O-acyltransferase. This compound is then converted into a CPD-diacylglycerol through a CTP phosphatidate cytididyltransferase. CPD-diacylglycerol can be transformed either into an L-1-phosphatidylserine or an L-1-phosphatidylglycerol-phosphate through a phosphatidylserine synthase or a phosphatidylglycerophosphate synthase, respectively. The L-1-phosphatidylserine transforms into L-1-phosphatidylethanolamine through a phosphatidylserine decarboxylase. On the other hand, L-1-phosphatidylglycerol-phosphate gets transformed into an L-1-phosphatidyl-glycerol through a phosphatidylglycerophosphatase. These 2 products combine to produce a cardiolipin and an ethanolamine. The L-1 phosphatidyl-glycerol can also interact with cardiolipin synthase resulting in a glycerol and a cardiolipin.

## Reactions and transport
1. Dihydroxyacetone phosphate + Hydrogen Ion + NADPH => NADP + Glycerol 3-phosphate; catalyst: glycerol-3-phosphate dehydrogenase (aerobic) (gpsA); EC 1.1.1.94
2. Acyl carrier protein (acpP) + Glycerol 3-phosphate => Acyl carrier protein (acpP) + LPA(18:1(9Z)/0:0); catalyst: Glycerol-3-phosphate acyltransferase (plsB)
3. LPA(18:1(9Z)/0:0) + Stearoyl-CoA => Coenzyme A + DG(19:1(9Z)/18:1(9Z)/0:0); catalyst: 1-acyl-sn-glycerol-3-phosphate acyltransferase (plsC)
4. Cytidine triphosphate + Hydrogen Ion + DG(19:1(9Z)/18:1(9Z)/0:0) => CDP-DG(19:1(9Z)/18:1(9Z)) + Pyrophosphate; catalyst: Phosphatidate cytidylyltransferase (cdsA)
5. CDP-DG(19:1(9Z)/18:1(9Z)) + Glycerol 3-phosphate => Cytidine monophosphate + Hydrogen Ion + PGP(18:1(9Z)/18:1(9Z)); catalyst: CDP-diacylglycerol--glycerol-3-phosphate 3-phosphatidyltransferase (pgsA)
6. Water + PGP(18:1(9Z)/18:1(9Z)) => PG(18:1(9Z)/18:1(9Z)) + Phosphate; catalyst: phosphatidylglycerophosphatase (pgpB, pgpA)
7. CDP-DG(19:1(9Z)/18:1(9Z)) + L-Serine => Cytidine monophosphate + Hydrogen Ion + PS(19:iso/18:1(9Z)); catalyst: CDP-diacylglycerol--serine O-phosphatidyltransferase (pssA)
8. Acyl carrier protein (acpP) + LPA(18:1(9Z)/0:0) => Acyl carrier protein (acpP) + DG(19:1(9Z)/18:1(9Z)/0:0); catalyst: 1-acyl-sn-glycerol-3-phosphate acyltransferase (plsC)
9. Octadecenoyl-CoA (N-C18:1CoA) + Glycerol 3-phosphate => Coenzyme A + LPA(18:1(9Z)/0:0); catalyst: Glycerol-3-phosphate acyltransferase (plsB)
10. PS(19:iso/17:0cycw7c) + Hydrogen Ion => PE(19:0cycw8c/17:0cycw7c) + Carbon dioxide; catalyst: Phosphatidylserine decarboxylase proenzyme (psd)
11. PE(19:0cycw8c/17:0cycw7c) + PG(18:1(9Z)/18:1(9Z)) => Ethanolamine + CL(18:1(9Z)/18:1(9Z)/17:0cycw7c/19:0cycv8c); catalyst: cardiolipin synthase c (clsC)

## Linked pathways
glycolysis and pyruvate dehydrogenase (SMP00807)

## Proteins
1-acyl-sn-glycerol-3-phosphate acyltransferase (plsC, P26647); Glycerol-3-phosphate dehydrogenase [NAD(P)+] (gpsA, P0A6S7); Phosphatidylglycerophosphatase A (pgpA, P18200); CDP-diacylglycerol--serine O-phosphatidyltransferase (pssA, P23830); Acyl carrier protein (acpP, P0A6A8); Glycerol-3-phosphate acyltransferase (plsB, P0A7A7); CDP-diacylglycerol--glycerol-3-phosphate 3-phosphatidyltransferase (pgsA, P0ABF8); cardiolipin synthase c (clsC, P75919); Phosphatidate cytidylyltransferase (cdsA, P0ABG1); Phosphatidylserine decarboxylase proenzyme (psd, P0A8K1); Phosphatidylglycerophosphatase B (pgpB, P0A924)

## Metabolites
CDP-DG(19:1(9Z)/18:1(9Z)); CL(18:1(9Z)/18:1(9Z)/17:0cycw7c/19:0cycv8c); Carbon dioxide; Coenzyme A; Cytidine monophosphate; Cytidine triphosphate; DG(19:1(9Z)/18:1(9Z)/0:0); Dihydroxyacetone phosphate; Ethanolamine; Glycerol 3-phosphate; Hydrogen Ion; L-Serine; LPA(18:1(9Z)/0:0); NADP; NADPH; Octadecenoyl-CoA (N-C18:1CoA); PE(19:0cycw8c/17:0cycw7c); PG(18:1(9Z)/18:1(9Z)); PGP(18:1(9Z)/18:1(9Z)); PS(19:iso/17:0cycw7c); PS(19:iso/18:1(9Z)); Phosphate; Pyrophosphate; Stearoyl-CoA; Water

## References
PMID 26443744, PMID 8041620, PMID 9278503, PMID 16738553, PMID 10074094, PMID 6251087, PMID 6997313, PMID 1557036, PMID 2995358, PMID 2002065, PMID 9205837, PMID 3042771, PMID 7610040, PMID 3003065, PMID 8195097, PMID 9097040, PMID 2846511, PMID 8940025